One subsystem of SRR9206106.asm1 (Gibbons-Lab/2021_microbiome_course_data), a genome-scale metabolic model of an organism or community that the file does not name: 7 reactions and 6 genes.
The model file names no subsystems; reactions are grouped by the subsystem or pathway that their identifiers have in BiGG, VMH, KEGG or MetaCyc, so a group may be only a fragment of its pathway.

1. Fatty acid  CoA ligase  hexadecanoate, EC 6.2.1.3
   ATP + Coenzyme A + Hexadecanoate (n-C16:0) => AMP + Palmitoyl-CoA (n-C16:0CoA) + Diphosphate  (cytosol)
   Genes: k141_10_72 or k141_25_44 or k141_28_122 or k141_40_121 or k141_85_22 or k141_97_207

2. Fatty acid  CoA ligase  hexadecenoate
   ATP + Coenzyme A + Hexadecenoate (n-C16:1) => AMP + Hexadecenoyl-CoA (n-C16:1CoA) + Diphosphate  (cytosol)
   Genes: k141_10_72 or k141_25_44 or k141_28_122 or k141_40_121 or k141_85_22 or k141_97_207

3. Fatty acid  CoA ligase  octadecanoate, EC 6.2.1.3
   ATP + Coenzyme A + Octadecanoate (n-C18:0) => AMP + Diphosphate + Stearoyl-CoA (n-C18:0CoA)  (cytosol)
   Genes: k141_25_44 or k141_28_122 or k141_40_121 or k141_85_22 or k141_97_207

4. Fatty acid  CoA ligase  octadecenoate
   ATP + Coenzyme A + Octadecenoate (n-C18:1) => AMP + Octadecenoyl-CoA (n-C18:1CoA) + Diphosphate  (cytosol)
   Genes: k141_10_72 or k141_25_44 or k141_28_122 or k141_40_121 or k141_85_22 or k141_97_207

5. Fatty-acid--CoA ligase
   ATP + Coenzyme A + Vaccenic acid => AMP + Diphosphate + Vaccenyl coenzyme A  (cytosol)
   Genes: k141_25_44 or k141_28_122 or k141_40_121

6. Linoleic acid:CoA ligase (AMP-forming), EC 6.2.1.3
   ATP + Coenzyme A + Linoleic acid (all cis C18:2) n-6 => AMP + Linoleic coenzyme A + Diphosphate  (cytosol)
   Genes: k141_25_44 or k141_28_122 or k141_40_121 or k141_85_22 or k141_97_207

7. Fatty-acid--CoA ligase (octanoate), EC 6.2.1.3
   ATP + Coenzyme A + Octanoate (n-C8:0) => AMP + Octanoyl-CoA (n-C8:0CoA) + Diphosphate  (cytosol)
   Genes: k141_25_44 or k141_28_122 or k141_40_121 or k141_85_22 or k141_97_207

Subsystem: Fatty acid activation